Glyoxylate and dicarboxylate metabolism in Lactobacillus gasseri ATCC 33323 = JCM 1131
Subsystem of Lactobacillus gasseri ATCC 33323 (Tjmoutinho/Lactobacillus), a genome-scale metabolic model of Lactobacillus gasseri ATCC 33323 = JCM 1131. It holds 3 reactions and 3 genes.
The model file names no subsystems; reactions are grouped by the subsystem or pathway that their identifiers have in BiGG, VMH, KEGG or MetaCyc, so a group may be only a fragment of its pathway.

reaction | equation | compartment | EC | gene rule | PMID
rxn01280_c: (R)-Glycerate:NAD+ oxidoreductase | NAD + Glycerate <=> NADH + H+ + Tartronate semialdehyde | cytosol | 1.1.1.60 | (324831_._13_._peg_._971 or 324831_._13_._peg_._972) or (324831_._13_._peg_._971 or 324831_._13_._peg_._972) | -
rxn01281_c: (R)-Glycerate:NADP+ oxidoreductase | NADP + Glycerate <=> NADPH + H+ + Tartronate semialdehyde | cytosol | 1.1.1.60 | (324831_._13_._peg_._971 or 324831_._13_._peg_._972) or (324831_._13_._peg_._971 or 324831_._13_._peg_._972) | -
rxn01014_c: hydroxypyruvate carboxy-lyase (glycolaldehyde-forming) | H+ + Hydroxypyruvate <=> CO2 + Glycolaldehyde | cytosol | 4.1.1.40 | 324831_._13_._peg_._1537 | -

Genes: 324831_._13_._peg_._971, 324831_._13_._peg_._972, 324831_._13_._peg_._1537